A KEGG organism pathway
Organism: Thermaerobacter sp. PB12/4term (Prokaryotes > Bacteria > Clostridia > Thermaerobacter)
Projected from a reference pathway through KEGG orthologs, so not all of it need apply to this organism.

Reaction sequence 1
(1) Pyruvate + Thiamin diphosphate => 2-(alpha-Hydroxyethyl)thiamine diphosphate. Pyruvate + Thiamin diphosphate <=> 2-(alpha-Hydroxyethyl)thiamine diphosphate + CO2 (R00014, EC 1.2.4.1). Catalysed by pyruvate dehydrogenase E1 component subunit alpha: pdhA (DYI95_008290); pyruvate dehydrogenase E1 component subunit beta: DYI95_008285.
(2) 2-(alpha-Hydroxyethyl)thiamine diphosphate + Enzyme N6-(lipoyl)lysine <=> [Dihydrolipoyllysine-residue acetyltransferase] S-acetyldihydrolipoyllysine + Thiamin diphosphate (R03270, EC 1.2.4.1). Catalysed by pyruvate dehydrogenase E1 component subunit alpha: pdhA; pyruvate dehydrogenase E1 component subunit beta: DYI95_008285.
(3) [Dihydrolipoyllysine-residue acetyltransferase] S-acetyldihydrolipoyllysine => Acetyl-CoA + Enzyme N6-(dihydrolipoyl)lysine. Acetyl-CoA + Enzyme N6-(dihydrolipoyl)lysine <=> CoA + [Dihydrolipoyllysine-residue acetyltransferase] S-acetyldihydrolipoyllysine (R02569, EC 2.3.1.12). Catalysed by pyruvate dehydrogenase E2 component (dihydrolipoyllysine-residue acetyltransferase): DYI95_008280.
- Alternative to steps 1-3: Pyruvate => Acetyl-CoA. Pyruvate + CoA + NAD+ <=> Acetyl-CoA + CO2 + NADH + H+ (R00209, EC 1.2.1.104). Catalysed by pyruvate dehydrogenase E1 component subunit alpha: pdhA; pyruvate dehydrogenase E1 component subunit beta: DYI95_008285; dihydrolipoyl dehydrogenase: DYI95_008275; pyruvate dehydrogenase E2 component (dihydrolipoyllysine-residue acetyltransferase): DYI95_008280.
(4) Enzyme N6-(dihydrolipoyl)lysine <=> Enzyme N6-(lipoyl)lysine. Enzyme N6-(dihydrolipoyl)lysine + NAD+ <=> Enzyme N6-(lipoyl)lysine + NADH + H+ (R07618, EC 1.8.1.4). Catalysed by dihydrolipoyl dehydrogenase: DYI95_008275.

Reaction sequence 2
(1) Octanoyl-[acp] => [Lipoyl-carrier protein E2]-N6-octanoyl-L-lysine. Octanoyl-[acp] + Lipoyl-carrier protein E2 <=> [Lipoyl-carrier protein E2]-N6-octanoyl-L-lysine + Acyl-carrier protein (R12427, EC 2.3.1.181). Catalysed by lipoyl(octanoyl) transferase: lipB (DYI95_008240).
(2) [Lipoyl-carrier protein E2]-N6-octanoyl-L-lysine => Enzyme N6-(dihydrolipoyl)lysine. [Lipoyl-carrier protein E2]-N6-octanoyl-L-lysine + [Fe-S] cluster scaffold protein carrying a [4Fe-4S]2+ cluster + 2 S-Adenosyl-L-methionine + 2 Reduced [2Fe-2S] ferredoxin + 8 H+ <=> Enzyme N6-(dihydrolipoyl)lysine + [Fe-S] cluster scaffold protein + 2 Hydrogen sulfide + 4 Fe2+ + 2 L-Methionine + 2 5'-Deoxyadenosine + 2 Oxidized [2Fe-2S] ferredoxin (R12423, EC 2.8.1.8). Catalysed by lipoyl synthase: lipA (DYI95_008245).
(3) From the substrate of step 1: Octanoyl-[acp] => [Glycine cleavage system H]-N6-octanoyl-L-lysine. Octanoyl-[acp] + Glycine cleavage system H <=> [Glycine cleavage system H]-N6-octanoyl-L-lysine + Acyl-carrier protein (R12428, EC 2.3.1.181). Catalysed by lipoyl(octanoyl) transferase: lipB.
(4) [Glycine cleavage system H]-N6-octanoyl-L-lysine => Dihydrolipoylprotein. [Glycine cleavage system H]-N6-octanoyl-L-lysine + [Fe-S] cluster scaffold protein carrying a [4Fe-4S]2+ cluster + 2 S-Adenosyl-L-methionine + 2 Reduced [2Fe-2S] ferredoxin + 8 H+ <=> Dihydrolipoylprotein + [Fe-S] cluster scaffold protein + 2 Hydrogen sulfide + 4 Fe2+ + 2 L-Methionine + 2 5'-Deoxyadenosine + 2 Oxidized [2Fe-2S] ferredoxin (R12424, EC 2.8.1.8). Catalysed by lipoyl synthase: lipA.

Reaction sequence 3
(1) Glycine + Lipoylprotein <=> [Protein]-S8-aminomethyldihydrolipoyllysine + CO2 (R03425, EC 1.4.4.2). Catalysed by glycine cleavage system P protein (glycine dehydrogenase) subunit 1: DYI95_005925; glycine cleavage system P protein (glycine dehydrogenase) subunit 2: DYI95_005920.
(2) [Protein]-S8-aminomethyldihydrolipoyllysine + Tetrahydrofolate <=> Dihydrolipoylprotein + 5,10-Methylenetetrahydrofolate + Ammonia (R04125, EC 2.1.2.10). Catalysed by glycine cleavage system T protein (aminomethyltransferase): gcvT (DYI95_005935).
(3) Dihydrolipoylprotein <=> Lipoylprotein. Dihydrolipoylprotein + NAD+ <=> Lipoylprotein + NADH + H+ (R03815, EC 1.8.1.4). Catalysed by dihydrolipoyl dehydrogenase: DYI95_008275.
(4) From the substrate of step 2: Glycine + Tetrahydrofolate => Ammonia + 5,10-Methylenetetrahydrofolate. Glycine + Tetrahydrofolate + NAD+ <=> 5,10-Methylenetetrahydrofolate + Ammonia + CO2 + NADH + H+ (R01221, EC 1.4.1.27). Catalysed by glycine cleavage system P protein (glycine dehydrogenase) subunit 1: DYI95_005925; glycine cleavage system P protein (glycine dehydrogenase) subunit 2: DYI95_005920; dihydrolipoyl dehydrogenase: DYI95_008275; glycine cleavage system T protein (aminomethyltransferase): gcvT; glycine cleavage system H protein: gcvH (DYI95_005930).

The pathway described above: Lipoic acid metabolism - Thermaerobacter sp. PB12/4term
KEGG pathway thep00785
Class: Metabolism > Metabolism of cofactors and vitamins

Modules complete in this genome
- Glycine cleavage system (M00621)
- Pyruvate oxidation, pyruvate => acetyl-CoA (M00307)
- Lipoic acid biosynthesis, plants and bacteria, octanoyl-ACP => dihydrolipoyl-E2/H (M00881)
